Klebsiella_aerogenes_MODEL (pavan-kumar-s/community_modelling): Reactions with no subsystem
Organism: Klebsiella aerogenes
144 reactions and 171 genes.

1. protein-dithiol:NADP+ oxidoreductase, EC 1.8.1.8
   NADP + Protein dithiol <-> NADPH + H+ + Protein disulfide  (cytosol)
   Genes: Klebsiella_aerogenes.CDS.3246

2. FACOAL160(ISO), EC 6.2.1.3
   ATP + CoA + fa6 -> PPi + AMP + fa6coa  (cytosol)
   Genes: Klebsiella_aerogenes.CDS.444

3. isohexadecanoyl-glycerol-3-phosphate O-acyltransferase, EC 2.3.1.15
   Glycerol-3-phosphate + fa6coa -> CoA + 1-isohexadecanoyl-sn-glycerol 3-phosphate  (cytosol)
   Genes: Klebsiella_aerogenes.CDS.3163

4. [Acyl-carrier-protein] acetyltransferase
   CoA + Myristoyl-ACP <-> Myristoyl-CoA + ACP  (cytosol)
   Genes: Klebsiella_aerogenes.CDS.4596 and Klebsiella_aerogenes.CDS.2468 and Klebsiella_aerogenes.CDS.1241

5. myristoyl-glycerol-3-phosphate O-acyltransferase, EC 2.3.1.15
   Glycerol-3-phosphate + Myristoyl-CoA -> CoA + 1-tetradecanoyl-sn-glycerol 3-phosphate  (cytosol)
   Genes: Klebsiella_aerogenes.CDS.3163

6. stearyl-ACP:[acyl-carrier-protein] transferase, EC 2.3.1.3
   CoA + H+ + Octodecanoyl-ACP <-> strcoa + ACP  (cytosol)
   Genes: Klebsiella_aerogenes.CDS.4596 and Klebsiella_aerogenes.CDS.2468 and Klebsiella_aerogenes.CDS.1241

7. GramNegativeBiomass auto biomass
   0.00280616 BIOT + 0.219088 L-Glutamine + 0.00280616 Riboflavin + 0.00280616 NADP + 0.00280616 GSH + DNA replication + 0.00280616 Cu2+ + 0.0250106 Bactoprenyl diphosphate + 0.00280616 Ubiquinone-8 + 0.00280616 Menaquinone 8 + 0.00280616 Pyridoxal phosphate + RNA transcription + 0.0177179 dCTP + 0.0311453 Phosphatidylglycerol dioctadecanoyl + 0.00280616 UDP-N-acetylglucosamine + 0.00280616 Co2+ + 0.0143217 TTP + 0.0311453 phosphatidylethanolamine dioctadecanoyl + 0.00280616 Siroheme + 0.375389 L-Leucine + 0.00280616 S-Adenosyl-L-methionine + 0.00280616 Mg + 0.200831 L-Aspartate + 0.135407 GTP + 0.00280616 Fe2+ + 0.00280616 Tetrahydrofolate + Protein biosynthesis + 0.219088 L-Glutamate + 0.0472019 L-Tryptophan + 0.241799 L-Isoleucine + 0.00280616 FMN + 0.00280616 Calomide + 0.00280616 Spermidine + 0.00280616 10-Formyltetrahydrofolate + 0.0761465 L-Cysteine + 0.0792636 L-Histidine + 0.50987 Glycine + 0.00280616 5-Methyltetrahydrofolate + 0.427934 L-Alanine + 0.00280616 Putrescine + 0.184355 L-Proline + 0.0250106 Peptidoglycan polymer (n subunits) + 0.00280616 Zn2+ + 0.200831 L-Asparagine + 0.00280616 FAD + 0.246697 L-Arginine + 0.0143217 dATP + 40.1102 ATP + 0.00280616 fe3 + 0.00280616 Ca2+ + 0.0177179 dGTP + 0.0250106 core oligosaccharide lipid A + 0.00280616 ACP + 0.0908319 UTP + 35.5403 H2O + 0.00280616 Sulfate + 0.00280616 Mn2+ + 0.00280616 2-Demethylmenaquinone 8 + 0.00280616 Heme + 0.120677 L-Tyrosine + 0.179456 L-Serine + 0.00280616 CoA + 0.285438 L-Lysine + 0.352233 L-Valine + 0.0841036 CTP + 0.211073 L-Threonine + 0.00280616 NAD + 0.00280616 K+ + 0.0311453 Stearoylcardiolipin (B. subtilis) + 0.154519 L-Phenylalanine + 0.127801 L-Methionine + 0.00280616 TPP + 0.00280616 Cl- -> 0.00280616 Cobinamide + 0.0250106 Peptidoglycan polymer (n-1 subunits) + 0.484597 PPi + 40 H+ + 39.9972 Phosphate + 40 ADP + 0.00280616 Dimethylbenzimidazole + 0.00280616 apo-ACP + Biomass  (cytosol)

8. Peptidoglycan subunit synthesis
   Undecaprenyl-diphospho-N-acetylmuramoyl--N-acetylglucosamine-L-ala-D-glu-meso-2-6-diaminopimeloyl-D-ala-D-ala + Peptidoglycan polymer (n-1 subunits) <-> Bactoprenyl diphosphate + Peptidoglycan polymer (n subunits)  (cytosol)
   Genes: Klebsiella_aerogenes.CDS.3075 and Klebsiella_aerogenes.CDS.3659

9. DNA replication
   -> DNA replication  (cytosol)
   Genes: Klebsiella_aerogenes.CDS.2301 or (Klebsiella_aerogenes.CDS.3110 and Klebsiella_aerogenes.CDS.3932 and Klebsiella_aerogenes.CDS.4589 and Klebsiella_aerogenes.CDS.4737 and Klebsiella_aerogenes.CDS.2710 and Klebsiella_aerogenes.CDS.2526 and Klebsiella_aerogenes.CDS.3929 and Klebsiella_aerogenes.CDS.614 and Klebsiella_aerogenes.CDS.3182 and Klebsiella_aerogenes.CDS.3931 and Klebsiella_aerogenes.CDS.111) or Klebsiella_aerogenes.CDS.398 or Klebsiella_aerogenes.CDS.2982 or Klebsiella_aerogenes.CDS.2875 or Klebsiella_aerogenes.CDS.3378 or Klebsiella_aerogenes.CDS.2045

10. 12-methyl-3-hydroxy-tetra-decanoyl-ACP hydro-lyase, EC 4.2.1.0
   12-methyl-3-hydroxy-tetra-decanoyl-ACP <-> H2O + 12-methyl-trans-tetra-dec-2-enoyl-ACP  (cytosol)
   Genes: Klebsiella_aerogenes.CDS.4203

11. 12-methyl-trans-tetra-dec-2-enoyl-ACP:NAD+ oxidoreductase (A-specific), EC 1.3.1.0
   NADH + H+ + 12-methyl-trans-tetra-dec-2-enoyl-ACP -> NAD + 12-methyl-tetra-decanoyl-ACP  (cytosol)
   Genes: Klebsiella_aerogenes.CDS.630

12. 8-methyl-3-hydroxy-decanoyl-ACP hydro-lyase, EC 4.2.1.0
   8-methyl-3-hydroxy-decanoyl-ACP <-> H2O + 8-methyl-trans-dec-2-enoyl-ACP  (cytosol)
   Genes: Klebsiella_aerogenes.CDS.4203

13. 8-methyl-trans-dec-2-enoyl-ACP:NAD+ oxidoreductase (A-specific), EC 1.3.1.0
   NADH + H+ + 8-methyl-trans-dec-2-enoyl-ACP -> NAD + 8-methyl-decanoyl-ACP  (cytosol)
   Genes: Klebsiella_aerogenes.CDS.630

14. Methyltransferase, EC 2.1.1.-
   S-Adenosyl-L-methionine + Tetrahydropteroyltri-L-glutamate -> S-Adenosyl-homocysteine + H+ + 5-Methyltetrahydropteroyltri-L-glutamate  (cytosol)
   Genes: Klebsiella_aerogenes.CDS.2641 and Klebsiella_aerogenes.CDS.4691 and Klebsiella_aerogenes.CDS.4814

15. anteisoheptadecanoyl-Diacylglycerol kinase, EC 2.7.1.107
   ATP + 1,2-Dianteisoheptadecanoyl-sn-glycerol <-> ADP + 1,2-dianteisoheptadecanoyl-sn-glycerol 3-phosphate  (cytosol)
   Genes: Klebsiella_aerogenes.CDS.3164

16. anteisoheptadecanoyl-phosphatidate cytidylyltransferase, EC 2.7.7.41
   CTP + 1,2-dianteisoheptadecanoyl-sn-glycerol 3-phosphate -> PPi + H+ + CDP-1,2-dianteisoheptadecanoylglycerol  (cytosol)
   Genes: Klebsiella_aerogenes.CDS.3100

17. anteisoheptadecanoyl-CDPdiacylglycerol-serine O-phosphatidyltransferase, EC 2.7.8.8
   L-Serine + CDP-1,2-dianteisoheptadecanoylglycerol -> CMP + 2 H+ + Dianteisoheptadecanoylphosphatidylserine  (cytosol)
   Genes: Klebsiella_aerogenes.CDS.4353

18. anteisoheptadecanoyl-phosphatidylserine decarboxylase, EC 4.1.1.65
   2 H+ + Dianteisoheptadecanoylphosphatidylserine -> CO2 + Dianteisoheptadecanoylphosphatidylethanolamine  (cytosol)
   Genes: Klebsiella_aerogenes.CDS.3277

19. anteisoheptadecanoyl-CDPdiacylglycerol:sn-glycerol-3-phosphate 3-phosphatidyltransferase, EC 2.7.8.5
   Glycerol-3-phosphate + CDP-1,2-dianteisoheptadecanoylglycerol <-> CMP + Dianteisoheptadecanoylphosphatidylglycerophosphate  (cytosol)
   Genes: Klebsiella_aerogenes.CDS.347

20. anteisoheptadecanoyl-Phosphatidylglycerophosphate phosphohydrolase, EC 3.1.3.27
   H2O + Dianteisoheptadecanoylphosphatidylglycerophosphate -> Phosphate + H+ + Dianteisoheptadecanoylphosphatidylglycerol  (cytosol)
   Genes: Klebsiella_aerogenes.CDS.2443 or Klebsiella_aerogenes.CDS.619

21. Gly-Phe aminopeptidase, EC 3.4.11.2
   H2O + Gly-Phe <-> Glycine + L-Phenylalanine  (cytosol)
   Genes: Klebsiella_aerogenes.CDS.3093 or Klebsiella_aerogenes.CDS.4079 or Klebsiella_aerogenes.CDS.4188 or Klebsiella_aerogenes.CDS.3379 or Klebsiella_aerogenes.CDS.4079 or Klebsiella_aerogenes.CDS.4302

22. aminopeptidase, EC 3.4.13.18
   H2O + L-alanylglycine <-> Glycine + L-Alanine  (cytosol)
   Genes: Klebsiella_aerogenes.CDS.3093 or Klebsiella_aerogenes.CDS.4079 or Klebsiella_aerogenes.CDS.4188 or Klebsiella_aerogenes.CDS.3379 or Klebsiella_aerogenes.CDS.4079 or Klebsiella_aerogenes.CDS.4302

23. Gly-Try aminopeptidase, EC 3.4.11.2
   H2O + Gly-Tyr <-> Glycine + L-Tyrosine  (cytosol)
   Genes: Klebsiella_aerogenes.CDS.3093 or Klebsiella_aerogenes.CDS.4079 or Klebsiella_aerogenes.CDS.4188 or Klebsiella_aerogenes.CDS.3379 or Klebsiella_aerogenes.CDS.4079 or Klebsiella_aerogenes.CDS.4302

24. aminopeptidase, EC 3.4.13.18
   H2O + Gly-Gln <-> Glycine + L-Glutamine  (cytosol)
   Genes: Klebsiella_aerogenes.CDS.3093 or Klebsiella_aerogenes.CDS.4079 or Klebsiella_aerogenes.CDS.4188 or Klebsiella_aerogenes.CDS.3379 or Klebsiella_aerogenes.CDS.4079 or Klebsiella_aerogenes.CDS.4302

25. Gly-Cys aminopeptidase, EC 3.4.11.2
   H2O + Gly-Cys <-> Glycine + L-Cysteine  (cytosol)
   Genes: Klebsiella_aerogenes.CDS.3093 or Klebsiella_aerogenes.CDS.4079 or Klebsiella_aerogenes.CDS.4188 or Klebsiella_aerogenes.CDS.3379 or Klebsiella_aerogenes.CDS.4079 or Klebsiella_aerogenes.CDS.4302

26. Gly-Leu aminopeptidase, EC 3.4.11.2
   H2O + Gly-Leu <-> Glycine + L-Leucine  (cytosol)
   Genes: Klebsiella_aerogenes.CDS.3093 or Klebsiella_aerogenes.CDS.4079 or Klebsiella_aerogenes.CDS.4188 or Klebsiella_aerogenes.CDS.3379 or Klebsiella_aerogenes.CDS.4079 or Klebsiella_aerogenes.CDS.4302

27. aminopeptidase, EC 3.4.13.18
   H2O + Gly-Met <-> Glycine + L-Methionine  (cytosol)
   Genes: Klebsiella_aerogenes.CDS.3093 or Klebsiella_aerogenes.CDS.4079 or Klebsiella_aerogenes.CDS.4188 or Klebsiella_aerogenes.CDS.3379 or Klebsiella_aerogenes.CDS.4079 or Klebsiella_aerogenes.CDS.4302

28. methionyl aminopeptidase
   H2O + gly-asn-L <-> Glycine + L-Asparagine  (cytosol)
   Genes: Klebsiella_aerogenes.CDS.3093 or Klebsiella_aerogenes.CDS.4079 or Klebsiella_aerogenes.CDS.4188 or Klebsiella_aerogenes.CDS.3379 or Klebsiella_aerogenes.CDS.4079 or Klebsiella_aerogenes.CDS.4302

29. methionyl aminopeptidase
   H2O + H+ + met-L-ala-L <-> L-Alanine + L-Methionine  (cytosol)
   Genes: Klebsiella_aerogenes.CDS.3093 or Klebsiella_aerogenes.CDS.4079 or Klebsiella_aerogenes.CDS.4188 or Klebsiella_aerogenes.CDS.3379 or Klebsiella_aerogenes.CDS.4079 or Klebsiella_aerogenes.CDS.4302

30. methionyl aminopeptidase
   H2O + ala-L-Thr-L <-> L-Alanine + L-Threonine  (cytosol)
   Genes: Klebsiella_aerogenes.CDS.3093 or Klebsiella_aerogenes.CDS.4079 or Klebsiella_aerogenes.CDS.4188 or Klebsiella_aerogenes.CDS.3379 or Klebsiella_aerogenes.CDS.4079 or Klebsiella_aerogenes.CDS.4302

31. aminopeptidase, EC 3.4.13.18
   H2O + Ala-Gln <-> L-Alanine + L-Glutamine  (cytosol)
   Genes: Klebsiella_aerogenes.CDS.3093 or Klebsiella_aerogenes.CDS.4079 or Klebsiella_aerogenes.CDS.4188 or Klebsiella_aerogenes.CDS.3379 or Klebsiella_aerogenes.CDS.4079 or Klebsiella_aerogenes.CDS.4302

32. methionyl aminopeptidase
   H2O + ala-L-glu-L <-> L-Glutamate + L-Alanine  (cytosol)
   Genes: Klebsiella_aerogenes.CDS.3093 or Klebsiella_aerogenes.CDS.4079 or Klebsiella_aerogenes.CDS.4188 or Klebsiella_aerogenes.CDS.3379 or Klebsiella_aerogenes.CDS.4079 or Klebsiella_aerogenes.CDS.4302

33. 10-Formyltetrahydrofolate:L-glutamate ligase (ADP-forming), EC 6.3.2.17, 6.3.2.12
   ATP + L-Glutamate + 10-Formyltetrahydrofolate -> ADP + Phosphate + H+ + 10-Formyl-THF-L-glutamate  (cytosol)
   Genes: Klebsiella_aerogenes.CDS.44

34. gamma-glutamyltranspeptidase family protein, EC 2.3.2.2
   L-Glutamate + H+ + L-3-Cyanoalanine -> H2O + CO2 + gamma-Glutamyl-3-aminopropiononitrile  (cytosol)
   Genes: Klebsiella_aerogenes.CDS.1048 and Klebsiella_aerogenes.CDS.3608

35. aminopeptidase, EC 3.4.13.18
   H2O + ala-L-asp-L <-> L-Alanine + L-Aspartate  (cytosol)
   Genes: Klebsiella_aerogenes.CDS.3093 or Klebsiella_aerogenes.CDS.4079 or Klebsiella_aerogenes.CDS.4188 or Klebsiella_aerogenes.CDS.3379 or Klebsiella_aerogenes.CDS.4079 or Klebsiella_aerogenes.CDS.4302

36. aminopeptidase, EC 3.4.13.18
   H2O + Ala-His <-> L-Alanine + L-Histidine  (cytosol)
   Genes: Klebsiella_aerogenes.CDS.3093 or Klebsiella_aerogenes.CDS.4079 or Klebsiella_aerogenes.CDS.4188 or Klebsiella_aerogenes.CDS.3379 or Klebsiella_aerogenes.CDS.4079 or Klebsiella_aerogenes.CDS.4302

37. 5-methyl-3-hydroxy-hexanoyl-ACP hydro-lyase, EC 4.2.1.0
   5-methyl-3-hydroxy-hexanoyl-ACP <-> H2O + 5-methyl-trans-hex-2-enoyl-ACP  (cytosol)
   Genes: Klebsiella_aerogenes.CDS.3106 or Klebsiella_aerogenes.CDS.4203

38. 5-methyl-trans-hex-2-enoyl-ACP:NAD+ oxidoreductase (A-specific), EC 1.3.1.0
   NADH + H+ + 5-methyl-trans-hex-2-enoyl-ACP -> NAD + 5-methyl-hexanoyl-ACP  (cytosol)
   Genes: Klebsiella_aerogenes.CDS.630

39. 7-methyl-3-hydroxy-octanoyl-ACP hydro-lyase, EC 4.2.1.0
   7-methyl-3-hydroxy-octanoyl-ACP <-> H2O + 7-methyl-trans-oct-2-enoyl-ACP  (cytosol)
   Genes: Klebsiella_aerogenes.CDS.3106 or Klebsiella_aerogenes.CDS.4203

40. 7-methyl-trans-oct-2-enoyl-ACP:NAD+ oxidoreductase (A-specific), EC 1.3.1.0
   NADH + H+ + 7-methyl-trans-oct-2-enoyl-ACP -> NAD + 7-methyl-octanoyl-ACP  (cytosol)
   Genes: Klebsiella_aerogenes.CDS.630

41. (S)-Malate:oxygen oxidoreductase, EC 1.1.3.3
   O2 + L-Malate -> H2O2 + Oxaloacetate  (cytosol)
   Genes: Klebsiella_aerogenes.CDS.1243 and Klebsiella_aerogenes.CDS.122

42. NAD kinase (dTTP), EC 2.7.1.23
   NAD + TTP -> NADP + H+ + dTDP  (cytosol)
   Genes: Klebsiella_aerogenes.CDS.1551

43. palmitoyl-lipoteichoic acid synthesis (n=24), linked, N-acetylglucosamine substituted, EC 2.7.8.-
   24 UDP-N-acetylglucosamine + Palmitoyllipoteichoic acid (n=24), linked, unsubstituted <-> 24 UDP + Palmitoyllipoteichoic acid (n=24), linked, N-acetyl-D-glucosamine  (cytosol)
   Genes: Klebsiella_aerogenes.CDS.4655

44. methionyl aminopeptidase
   H2O + gly-pro-L -> Glycine + L-Proline  (cytosol)
   Genes: Klebsiella_aerogenes.CDS.3093 or Klebsiella_aerogenes.CDS.4079 or Klebsiella_aerogenes.CDS.4188 or Klebsiella_aerogenes.CDS.3379 or Klebsiella_aerogenes.CDS.4079 or Klebsiella_aerogenes.CDS.4302

45. proline oxidase, EC 1.5.1.2
   L-Proline + Ubiquinone-8 -> H+ + 1-Pyrroline-5-carboxylate + Ubiquinol-8  (cytosol)
   Genes: Klebsiella_aerogenes.CDS.4364

46. FACOAL150(anteiso), EC 6.2.1.3
   ATP + CoA + fa4 -> PPi + AMP + fa4coa  (cytosol)
   Genes: Klebsiella_aerogenes.CDS.444

47. anteisopentadecanoyl-glycerol-3-phosphate O-acyltransferase, EC 2.3.1.15
   Glycerol-3-phosphate + fa4coa -> CoA + 1-anteisopentadecanoyl-sn-glycerol 3-phosphate  (cytosol)
   Genes: Klebsiella_aerogenes.CDS.3163

48. isopentadecanoyl-Diacylglycerol kinase, EC 2.7.1.107
   ATP + 1,2-Diisopentadecanoyl-sn-glycerol <-> ADP + 1,2-diisopentadecanoyl-sn-glycerol 3-phosphate  (cytosol)
   Genes: Klebsiella_aerogenes.CDS.3164

49. isopentadecanoyl-phosphatidate cytidylyltransferase, EC 2.7.7.41
   CTP + 1,2-diisopentadecanoyl-sn-glycerol 3-phosphate -> PPi + H+ + CDP-1,2-diisopentadecanoylglycerol  (cytosol)
   Genes: Klebsiella_aerogenes.CDS.3100

50. isopentadecanoyl-CDPdiacylglycerol:sn-glycerol-3-phosphate 3-phosphatidyltransferase, EC 2.7.8.5
   Glycerol-3-phosphate + CDP-1,2-diisopentadecanoylglycerol <-> CMP + Diisopentadecanoylphosphatidylglycerophosphate  (cytosol)
   Genes: Klebsiella_aerogenes.CDS.347

51. isopentadecanoyl-Phosphatidylglycerophosphate phosphohydrolase, EC 3.1.3.27
   H2O + Diisopentadecanoylphosphatidylglycerophosphate -> Phosphate + H+ + Diisopentadecanoylphosphatidylglycerol  (cytosol)
   Genes: Klebsiella_aerogenes.CDS.2443 or Klebsiella_aerogenes.CDS.619

52. isopentadecanoyl-CDPdiacylglycerol-serine O-phosphatidyltransferase, EC 2.7.8.8
   L-Serine + CDP-1,2-diisopentadecanoylglycerol -> CMP + 2 H+ + Diisopentadecanoylphosphatidylserine  (cytosol)
   Genes: Klebsiella_aerogenes.CDS.4353

53. isopentadecanoyl-phosphatidylserine decarboxylase, EC 4.1.1.65
   2 H+ + Diisopentadecanoylphosphatidylserine -> CO2 + Diisopentadecanoylphosphatidylethanolamine  (cytosol)
   Genes: Klebsiella_aerogenes.CDS.3277

54. anteisopentadecanoyl-lipoteichoic acid synthesis (n=24), linked, N-acetylglucosamine substituted, EC 2.7.8.-
   24 UDP-N-acetylglucosamine + Anteisopentadecanoyllipoteichoic acid (n=24), linked, unsubstituted <-> 24 UDP + Anteisopentadecanoyllipoteichoic acid (n=24), linked, N-acetyl-D-glucosamine  (cytosol)
   Genes: Klebsiella_aerogenes.CDS.4655

55. 14-methyl-trans-pentadec-2-enoyl-ACP:NAD+ oxidoreductase (A-specific), EC 1.3.1.0
   NADH + H+ + 14-methyl-trans-pentadec-2-enoyl-ACP -> NAD + 14-methyl-pentadecanoyl-ACP  (cytosol)
   Genes: Klebsiella_aerogenes.CDS.630

56. Acetyl-CoA:carbon-dioxide ligase (ADP-forming), EC 6.4.1.2
   Acetyl-CoA + Carboxybiotin-carboxyl-carrier protein -> Malonyl-CoA + Holo-[carboxylase]  (cytosol)
   Genes: Klebsiella_aerogenes.CDS.43 and Klebsiella_aerogenes.CDS.3111

57. 10-methyl-trans-undec-2-enoyl-ACP:NAD+ oxidoreductase (A-specific), EC 1.3.1.0
   NADH + H+ + 10-methyl-trans-undec-2-enoyl-ACP -> NAD + 10-methyl-undecanoyl-ACP  (cytosol)
   Genes: Klebsiella_aerogenes.CDS.630

58. 6-methyl-trans-hept-2-enoyl-ACP:NAD+ oxidoreductase (A-specific), EC 1.3.1.0
   NADH + H+ + 6-methyl-trans-hept-2-enoyl-ACP -> NAD + 6-methyl-heptanoyl-ACP  (cytosol)
   Genes: Klebsiella_aerogenes.CDS.630

59. 11-methyl-3-hydroxy-dodecanoyl-ACP hydro-lyase, EC 4.2.1.0
   11-methyl-3-hydroxy-dodecanoyl-ACP <-> H2O + 11-methyl-trans-dodec-2-enoyl-ACP  (cytosol)
   Genes: Klebsiella_aerogenes.CDS.4203 or Klebsiella_aerogenes.CDS.3106

60. 11-methyl-trans-dodec-2-enoyl-ACP:NAD+ oxidoreductase (A-specific), EC 1.3.1.0
   NADH + H+ + 11-methyl-trans-dodec-2-enoyl-ACP -> NAD + 11-methyl-dodecanoyl-ACP  (cytosol)
   Genes: Klebsiella_aerogenes.CDS.630

61. 6-methyl-3-hydroxy-octanoyl-ACP hydro-lyase, EC 4.2.1.0
   6-methyl-3-hydroxy-octanoyl-ACP <-> H2O + 6-methyl-trans-oct-2-enoyl-ACP  (cytosol)
   Genes: Klebsiella_aerogenes.CDS.4203

62. 6-methyl-trans-oct-2-enoyl-ACP:NAD+ oxidoreductase (A-specific), EC 1.3.1.0
   NADH + H+ + 6-methyl-trans-oct-2-enoyl-ACP -> NAD + 6-methyl-octanoyl-ACP  (cytosol)
   Genes: Klebsiella_aerogenes.CDS.630

63. RNA transcription
   -> RNA transcription  (cytosol)
   Genes: Klebsiella_aerogenes.CDS.4862 and Klebsiella_aerogenes.CDS.4337 and Klebsiella_aerogenes.CDS.3934 and Klebsiella_aerogenes.CDS.2046 and Klebsiella_aerogenes.CDS.4861 and Klebsiella_aerogenes.CDS.2205 and Klebsiella_aerogenes.CDS.35

64. 14-methyl-3-hydroxy-hexa-decanoyl-ACP hydro-lyase, EC 4.2.1.0
   14-methyl-3-hydroxy-hexa-decanoyl-ACP <-> H2O + 14-methyl-trans-hexa-dec-2-enoyl-ACP  (cytosol)
   Genes: Klebsiella_aerogenes.CDS.3106 or Klebsiella_aerogenes.CDS.4203

65. 14-methyl-trans-hexa-dec-2-enoyl-ACP:NAD+ oxidoreductase (A-specific), EC 1.3.1.0
   NADH + H+ + 14-methyl-trans-hexa-dec-2-enoyl-ACP -> NAD + 14-methyl-hexa-decanoyl-ACP  (cytosol)
   Genes: Klebsiella_aerogenes.CDS.630

66. aldehyde dehydrogenase (aminoacetaldehyde, NAD)
   H2O + NAD + Aminoacetaldehyde -> NADH + Glycine + 2 H+  (cytosol)
   Genes: Klebsiella_aerogenes.CDS.3767 and Klebsiella_aerogenes.CDS.1593 and Klebsiella_aerogenes.CDS.1915 and Klebsiella_aerogenes.CDS.1992 and Klebsiella_aerogenes.CDS.2614

67. aminopeptidase, EC 3.4.13.18
   H2O + Ala-Leu -> L-Alanine + L-Leucine  (cytosol)
   Genes: Klebsiella_aerogenes.CDS.3093 or Klebsiella_aerogenes.CDS.4079 or Klebsiella_aerogenes.CDS.4188 or Klebsiella_aerogenes.CDS.3379 or Klebsiella_aerogenes.CDS.4079 or Klebsiella_aerogenes.CDS.4302

68. 15-methyl-3-hydroxy-hexa-decanoyl-ACP hydro-lyase, EC 4.2.1.0
   15-methyl-3-hydroxy-hexa-decanoyl-ACP <-> H2O + 15-methyl-trans-hexa-dec-2-enoyl-ACP  (cytosol)
   Genes: Klebsiella_aerogenes.CDS.4203 or Klebsiella_aerogenes.CDS.3106

69. 15-methyl-trans-hexa-dec-2-enoyl-ACP:NAD+ oxidoreductase (A-specific), EC 1.3.1.0
   NADH + H+ + 15-methyl-trans-hexa-dec-2-enoyl-ACP -> NAD + 15-methyl-hexa-decanoyl-ACP  (cytosol)
   Genes: Klebsiella_aerogenes.CDS.630

70. GTP:GTP guanylyltransferase, EC 2.7.7.65
   2 GTP -> 2 PPi + 2 H+ + cdiGMP  (cytosol)
   Genes: Klebsiella_aerogenes.CDS.2788

71. cyclic bis(3->5')diguanylate 3-guanylylhydrolase, EC 3.1.4.52
   H2O + cdiGMP <-> H+ + 5'-Phosphoguanylyl(3'->5')guanosine  (cytosol)
   Genes: (Klebsiella_aerogenes.CDS.604 and Klebsiella_aerogenes.CDS.605) or Klebsiella_aerogenes.CDS.435 or Klebsiella_aerogenes.CDS.3516 or Klebsiella_aerogenes.CDS.4 or Klebsiella_aerogenes.CDS.3186

72. FACOAL170(anteiso), EC 6.2.1.3
   ATP + CoA + fa12 -> PPi + AMP + fa12coa  (cytosol)
   Genes: Klebsiella_aerogenes.CDS.444

73. anteisoheptadecanoyl-glycerol-3-phosphate O-acyltransferase, EC 2.3.1.15
   Glycerol-3-phosphate + fa12coa -> CoA + 1-anteisoheptadecanoyl-sn-glycerol 3-phosphate  (cytosol)
   Genes: Klebsiella_aerogenes.CDS.3163

74. Protein biosynthesis
   -> Protein biosynthesis  (cytosol)
   Genes: (Klebsiella_aerogenes.CDS.3316 and Klebsiella_aerogenes.CDS.2555 and Klebsiella_aerogenes.CDS.204 and Klebsiella_aerogenes.CDS.2932 and Klebsiella_aerogenes.CDS.2224 and Klebsiella_aerogenes.CDS.368 and Klebsiella_aerogenes.CDS.1630 and Klebsiella_aerogenes.CDS.3933 and Klebsiella_aerogenes.CDS.2582 and Klebsiella_aerogenes.CDS.3808 and Klebsiella_aerogenes.CDS.1488 and Klebsiella_aerogenes.CDS.2789 and Klebsiella_aerogenes.CDS.3699 and Klebsiella_aerogenes.CDS.1489 and Klebsiella_aerogenes.CDS.3735 and Klebsiella_aerogenes.CDS.3094 and Klebsiella_aerogenes.CDS.4293 and Klebsiella_aerogenes.CDS.2223 and Klebsiella_aerogenes.CDS.1868 and Klebsiella_aerogenes.CDS.2511 and Klebsiella_aerogenes.CDS.1546 and Klebsiella_aerogenes.CDS.2253 and Klebsiella_aerogenes.CDS.1312 and Klebsiella_aerogenes.CDS.4864 and Klebsiella_aerogenes.CDS.4865 and Klebsiella_aerogenes.CDS.3480 and Klebsiella_aerogenes.CDS.3670 and Klebsiella_aerogenes.CDS.1543 and Klebsiella_aerogenes.CDS.2044 and Klebsiella_aerogenes.CDS.2712 and Klebsiella_aerogenes.CDS.1 and Klebsiella_aerogenes.CDS.4186 and Klebsiella_aerogenes.CDS.3313 and Klebsiella_aerogenes.CDS.1490 and Klebsiella_aerogenes.CDS.3736 and Klebsiella_aerogenes.CDS.4152 and Klebsiella_aerogenes.CDS.1493 and Klebsiella_aerogenes.CDS.2201 and Klebsiella_aerogenes.CDS.2510 and Klebsiella_aerogenes.CDS.3315 and Klebsiella_aerogenes.CDS.3423 and Klebsiella_aerogenes.CDS.3377 and Klebsiella_aerogenes.CDS.3809 and Klebsiella_aerogenes.CDS.3698 and Klebsiella_aerogenes.CDS.2254 and Klebsiella_aerogenes.CDS.3481 and Klebsiella_aerogenes.CDS.4599 and Klebsiella_aerogenes.CDS.2934 and Klebsiella_aerogenes.CDS.1491 and Klebsiella_aerogenes.CDS.376 and Klebsiella_aerogenes.CDS.4735) or Klebsiella_aerogenes.CDS.3115 or Klebsiella_aerogenes.CDS.132 or Klebsiella_aerogenes.CDS.4866 or Klebsiella_aerogenes.CDS.4863

75. isohexadecanoyl-Diacylglycerol kinase, EC 2.7.1.107
   ATP + 1,2-Diisohexadecanoyl-sn-glycerol -> ADP + 1,2-diisohexadecanoyl-sn-glycerol 3-phosphate  (cytosol)
   Genes: Klebsiella_aerogenes.CDS.3164

76. isohexadecanoyl-phosphatidate cytidylyltransferase, EC 2.7.7.41
   CTP + 1,2-diisohexadecanoyl-sn-glycerol 3-phosphate -> PPi + H+ + CDP-1,2-diisohexadecanoylglycerol  (cytosol)
   Genes: Klebsiella_aerogenes.CDS.3100

77. isohexadecanoyl-CDPdiacylglycerol-serine O-phosphatidyltransferase, EC 2.7.8.8
   L-Serine + CDP-1,2-diisohexadecanoylglycerol -> CMP + 2 H+ + Diisohexadecanoylphosphatidylserine  (cytosol)
   Genes: Klebsiella_aerogenes.CDS.4353

78. isohexadecanoyl-phosphatidylserine decarboxylase, EC 4.1.1.65
   2 H+ + Diisohexadecanoylphosphatidylserine -> CO2 + Diisohexadecanoylphosphatidylethanolamine  (cytosol)
   Genes: Klebsiella_aerogenes.CDS.3277

79. isohexadecanoyl-CDPdiacylglycerol:sn-glycerol-3-phosphate 3-phosphatidyltransferase, EC 2.7.8.5
   Glycerol-3-phosphate + CDP-1,2-diisohexadecanoylglycerol <-> CMP + Diisohexadecanoylphosphatidylglycerophosphate  (cytosol)
   Genes: Klebsiella_aerogenes.CDS.347

80. isohexadecanoyl-Phosphatidylglycerophosphate phosphohydrolase, EC 3.1.3.27
   H2O + Diisohexadecanoylphosphatidylglycerophosphate -> Phosphate + H+ + Diisohexadecanoylphosphatidylglycerol  (cytosol)
   Genes: Klebsiella_aerogenes.CDS.2443 or Klebsiella_aerogenes.CDS.619

81. NADH:hydrogen-peroxide oxidoreductase, EC 1.11.1.1
   NADH + H2O2 + H+ -> 2 H2O + NAD  (cytosol)
   Genes: Klebsiella_aerogenes.CDS.2687 or Klebsiella_aerogenes.CDS.2688

82. FMNH2-dependent monooxygenase (butanesulfonate), EC 1.14.14.5
   O2 + FMNH2 + butanesulfonate -> H2O + FMN + H+ + Sulfite + Butanal  (cytosol)
   Genes: Klebsiella_aerogenes.CDS.4191

83. 13-methyl-3-hydroxy-tetra-decanoyl-ACP hydro-lyase, EC 4.2.1.0
   13-methyl-3-hydroxy-tetra-decanoyl-ACP <-> H2O + 13-methyl-trans-tetra-dec-2-enoyl-ACP  (cytosol)
   Genes: Klebsiella_aerogenes.CDS.4203

84. 13-methyl-trans-tetra-dec-2-enoyl-ACP:NAD+ oxidoreductase (A-specific), EC 1.3.1.0
   NADH + H+ + 13-methyl-trans-tetra-dec-2-enoyl-ACP -> NAD + 13-methyl-tetra-decanoyl-ACP  (cytosol)
   Genes: Klebsiella_aerogenes.CDS.630

85. isoheptadecanoyl-Diacylglycerol kinase, EC 2.7.1.107
   ATP + 1,2-Diisoheptadecanoyl-sn-glycerol <-> ADP + 1,2-diisoheptadecanoyl-sn-glycerol 3-phosphate  (cytosol)
   Genes: Klebsiella_aerogenes.CDS.3164

86. isoheptadecanoyl-phosphatidate cytidylyltransferase, EC 2.7.7.41
   CTP + 1,2-diisoheptadecanoyl-sn-glycerol 3-phosphate -> PPi + H+ + CDP-1,2-diisoheptadecanoylglycerol  (cytosol)
   Genes: Klebsiella_aerogenes.CDS.3100

87. isoheptadecanoyl-CDPdiacylglycerol-serine O-phosphatidyltransferase, EC 2.7.8.8
   L-Serine + CDP-1,2-diisoheptadecanoylglycerol -> CMP + 2 H+ + Diisoheptadecanoylphosphatidylserine  (cytosol)
   Genes: Klebsiella_aerogenes.CDS.4353

88. isoheptadecanoyl-phosphatidylserine decarboxylase, EC 4.1.1.65
   2 H+ + Diisoheptadecanoylphosphatidylserine -> CO2 + Diisoheptadecanoylphosphatidylethanolamine  (cytosol)
   Genes: Klebsiella_aerogenes.CDS.3277

89. isoheptadecanoyl-CDPdiacylglycerol:sn-glycerol-3-phosphate 3-phosphatidyltransferase, EC 2.7.8.5
   Glycerol-3-phosphate + CDP-1,2-diisoheptadecanoylglycerol <-> CMP + Diisoheptadecanoylphosphatidylglycerophosphate  (cytosol)
   Genes: Klebsiella_aerogenes.CDS.347

90. isoheptadecanoyl-Phosphatidylglycerophosphate phosphohydrolase, EC 3.1.3.27
   H2O + Diisoheptadecanoylphosphatidylglycerophosphate -> Phosphate + H+ + Diisoheptadecanoylphosphatidylglycerol  (cytosol)
   Genes: Klebsiella_aerogenes.CDS.2443 or Klebsiella_aerogenes.CDS.619

91. 10-methyl-3-hydroxy-dodecanoyl-ACP hydro-lyase, EC 4.2.1.0
   10-methyl-3-hydroxy-dodecanoyl-ACP <-> H2O + 10-methyl-trans-dodec-2-enoyl-ACP  (cytosol)
   Genes: Klebsiella_aerogenes.CDS.3106 or Klebsiella_aerogenes.CDS.4203

92. 10-methyl-trans-dodec-2-enoyl-ACP:NAD+ oxidoreductase (A-specific), EC 1.3.1.0
   NADH + H+ + 10-methyl-trans-dodec-2-enoyl-ACP -> NAD + 10-methyl-dodecanoyl-ACP  (cytosol)
   Genes: Klebsiella_aerogenes.CDS.630

93. 3-Oxooctodecanoyl-ACP:malonyl-[acyl-carrier-protein] C-acyltransferase (decarboxylating), EC 2.3.1.0
   hexadecanoyl-acp + Malonyl-acyl-carrierprotein- -> CO2 + ACP + 3-Oxooctodecanoyl-ACP  (cytosol)
   Genes: Klebsiella_aerogenes.CDS.36 or (Klebsiella_aerogenes.CDS.4593 and Klebsiella_aerogenes.CDS.2461 and Klebsiella_aerogenes.CDS.2460) or Klebsiella_aerogenes.CDS.3567 or Klebsiella_aerogenes.CDS.3579

94. 3-Hydroxyoctodecanoyl-ACP:NADP+ oxidoreductase, EC 1.1.1.0
   NADPH + H+ + 3-Oxooctodecanoyl-ACP <-> NADP + 3-Hydroxyoctodecanoyl-ACP  (cytosol)
   Genes: Klebsiella_aerogenes.CDS.4595

95. trans-Octodec-2-enoyl-ACP hydro-lyase, EC 4.2.1.0
   3-Hydroxyoctodecanoyl-ACP <-> H2O + trans-Octodec-2-enoyl-ACP  (cytosol)
   Genes: Klebsiella_aerogenes.CDS.3106

96. isopentadecanoyl-lipoteichoic acid synthesis (n=24), linked, N-acetylglucosamine substituted, EC 2.7.8.-
   24 UDP-N-acetylglucosamine + Isopentadecanoyllipoteichoic acid (n=24), linked, unsubstituted <-> 24 UDP + Isopentadecanoyllipoteichoic acid (n=24), linked, N-acetyl-D-glucosamine  (cytosol)
   Genes: Klebsiella_aerogenes.CDS.4655

97. rxn04132
   H2O + 5-Hydroxyisourate -> CO2 + H+ + (R)-Allantoin  (cytosol)

98. anteisopentadecanoyl-Diacylglycerol kinase, EC 2.7.1.107
   ATP + 1,2-Dianteisopentadecanoyl-sn-glycerol <-> ADP + 1,2-dianteisopentadecanoyl-sn-glycerol 3-phosphate  (cytosol)
   Genes: Klebsiella_aerogenes.CDS.3164

99. anteisopentadecanoyl-phosphatidate cytidylyltransferase, EC 2.7.7.41
   CTP + 1,2-dianteisopentadecanoyl-sn-glycerol 3-phosphate -> PPi + H+ + CDP-1,2-dianteisopentadecanoylglycerol  (cytosol)
   Genes: Klebsiella_aerogenes.CDS.3100

100. anteisopentadecanoyl-CDPdiacylglycerol-serine O-phosphatidyltransferase, EC 2.7.8.8
   L-Serine + CDP-1,2-dianteisopentadecanoylglycerol -> CMP + 2 H+ + Dianteisopentadecanoylphosphatidylserine  (cytosol)
   Genes: Klebsiella_aerogenes.CDS.4353

101. anteisopentadecanoyl-phosphatidylserine decarboxylase, EC 4.1.1.65
   2 H+ + Dianteisopentadecanoylphosphatidylserine -> CO2 + Dianteisopentadecanoylphosphatidylethanolamine  (cytosol)
   Genes: Klebsiella_aerogenes.CDS.3277

102. anteisopentadecanoyl-CDPdiacylglycerol:sn-glycerol-3-phosphate 3-phosphatidyltransferase, EC 2.7.8.5
   Glycerol-3-phosphate + CDP-1,2-dianteisopentadecanoylglycerol <-> CMP + Dianteisopentadecanoylphosphatidylglycerophosphate  (cytosol)
   Genes: Klebsiella_aerogenes.CDS.347

103. anteisopentadecanoyl-Phosphatidylglycerophosphate phosphohydrolase, EC 3.1.3.27
   H2O + Dianteisopentadecanoylphosphatidylglycerophosphate -> Phosphate + H+ + Dianteisopentadecanoylphosphatidylglycerol  (cytosol)
   Genes: Klebsiella_aerogenes.CDS.2443 or Klebsiella_aerogenes.CDS.619

104. 9-methyl-3-hydroxy-decanoyl-ACP hydro-lyase, EC 4.2.1.0
   9-methyl-3-hydroxy-decanoyl-ACP <-> H2O + 9-methyl-trans-dec-2-enoyl-ACP  (cytosol)
   Genes: Klebsiella_aerogenes.CDS.4203

105. 9-methyl-trans-dec-2-enoyl-ACP:NAD+ oxidoreductase (A-specific), EC 1.3.1.0
   NADH + H+ + 9-methyl-trans-dec-2-enoyl-ACP -> NAD + 9-methyl-decanoyl-ACP  (cytosol)
   Genes: Klebsiella_aerogenes.CDS.630

106. ATP:5-dehydro-2-deoxy-D-gluconate 6-phosphotransferase
   ATP + DKH -> ADP + H+ + DKHP  (cytosol)
   Genes: Klebsiella_aerogenes.CDS.3388

107. FACOAL140(ISO), EC 6.2.1.3
   ATP + CoA + fa1 -> PPi + AMP + fa1coa  (cytosol)
   Genes: Klebsiella_aerogenes.CDS.444

108. isotetradecanoyl-glycerol-3-phosphate O-acyltransferase, EC 2.3.1.15
   Glycerol-3-phosphate + fa1coa -> CoA + 1-isotetradecanoyl-sn-glycerol 3-phosphate  (cytosol)
   Genes: Klebsiella_aerogenes.CDS.3163

109. malonate carboxy-lyase (biotin-independent/biotin-dependent), EC 4.1.1.88, 4.1.1.89
   H+ + Malonate -> CO2 + Acetate  (cytosol)
   Genes: Klebsiella_aerogenes.CDS.1237 or Klebsiella_aerogenes.CDS.1234 or Klebsiella_aerogenes.CDS.1236 or Klebsiella_aerogenes.CDS.1238

110. 4-methyl-trans-pent-2-enoyl-ACP:NAD+ oxidoreductase (A-specific), EC 1.3.1.0
   NADH + H+ + 4-methyl-trans-pent-2-enoyl-ACP -> NAD + 4-methyl-pentanoyl-ACP  (cytosol)
   Genes: Klebsiella_aerogenes.CDS.630

111. 12-methyl-trans-tridec-2-enoyl-ACP:NAD+ oxidoreductase (A-specific), EC 1.3.1.0
   NADH + H+ + 12-methyl-trans-tridec-2-enoyl-ACP -> NAD + 12-methyl-tridecanoyl-ACP  (cytosol)
   Genes: Klebsiella_aerogenes.CDS.630

112. peptide-methionine:thioredoxin-disulfide S-oxidoreductase, EC 1.8.4.12
   H2O + trdox + Peptide-L-methionine <-> trdrd + Peptide-L-methionine (R)-S-oxide  (cytosol)
   Genes: Klebsiella_aerogenes.CDS.544

113. glycerol-3-phosphate: acyl-coa acyltransferase (16:0), EC 2.3.1.15
   H+ + Glycerol-3-phosphate + Palmitoyl-CoA -> CoA + 1-hexadecanoyl-sn-glycerol 3-phosphate  (cytosol)
   Genes: Klebsiella_aerogenes.CDS.3163

114. FACOAL170(ISO), EC 6.2.1.3
   ATP + CoA + fa11 -> PPi + AMP + fa11coa  (cytosol)
   Genes: Klebsiella_aerogenes.CDS.444

115. isoheptadecanoyl-glycerol-3-phosphate O-acyltransferase, EC 2.3.1.15
   Glycerol-3-phosphate + fa11coa -> CoA + 1-isoheptadecanoyl-sn-glycerol 3-phosphate  (cytosol)
   Genes: Klebsiella_aerogenes.CDS.3163

116. 4-methyl-3-hydroxy-hexanoyl-ACP hydro-lyase, EC 4.2.1.0
   4-methyl-3-hydroxy-hexanoyl-ACP <-> H2O + 4-methyl-trans-hex-2-enoyl-ACP  (cytosol)
   Genes: Klebsiella_aerogenes.CDS.3106 or Klebsiella_aerogenes.CDS.4203

117. 4-methyl-trans-hex-2-enoyl-ACP:NAD+ oxidoreductase (A-specific), EC 1.3.1.0
   NADH + H+ + 4-methyl-trans-hex-2-enoyl-ACP -> NAD + 4-methyl-hexanoyl-ACP  (cytosol)
   Genes: Klebsiella_aerogenes.CDS.630

118. stearoyl-lipoteichoic acid synthesis (n=24), linked, N-acetylglucosamine substituted, EC 2.7.8.-
   24 UDP-N-acetylglucosamine + Stearoyllipoteichoic acid (n=24), linked, unsubstituted <-> 24 UDP + Stearoyllipoteichoic acid (n=24), linked, N-acetyl-D-glucosamine  (cytosol)
   Genes: Klebsiella_aerogenes.CDS.4655

119. FACOAL150(ISO), EC 6.2.1.3
   ATP + CoA + fa3 -> PPi + AMP + fa3coa  (cytosol)
   Genes: Klebsiella_aerogenes.CDS.444

120. isopentadecanoyl-glycerol-3-phosphate O-acyltransferase, EC 2.3.1.15
   Glycerol-3-phosphate + fa3coa -> CoA + 1-isopentadecanoyl-sn-glycerol 3-phosphate  (cytosol)
   Genes: Klebsiella_aerogenes.CDS.3163

121. isohexadecanoyl-lipoteichoic acid synthesis (n=24), linked, N-acetylglucosamine substituted, EC 2.7.8.-
   24 UDP-N-acetylglucosamine + Isohexadecanoyllipoteichoic acid (n=24), linked, unsubstituted <-> 24 UDP + Isohexadecanoyllipoteichoic acid (n=24), linked, N-acetyl-D-glucosamine  (cytosol)
   Genes: Klebsiella_aerogenes.CDS.4655

122. 6-phospho-beta-D-glucosyl-(1->4)-D-glucose 6-phosphoglucohydrolase, EC 3.2.1.86
   H2O + cellobiose 6-phoshate -> D-Glucose + D-glucose-6-phosphate  (cytosol)
   Genes: Klebsiella_aerogenes.CDS.4692 and Klebsiella_aerogenes.CDS.4065 and Klebsiella_aerogenes.CDS.1654 and Klebsiella_aerogenes.CDS.185 and Klebsiella_aerogenes.CDS.4268 and Klebsiella_aerogenes.CDS.3361 and Klebsiella_aerogenes.CDS.1880 and Klebsiella_aerogenes.CDS.1298

123. 8-methyl-trans-non-2-enoyl-ACP:NAD+ oxidoreductase (A-specific), EC 1.3.1.0
   NADH + H+ + 8-methyl-trans-non-2-enoyl-ACP -> NAD + 8-methyl-nonanoyl-ACP  (cytosol)
   Genes: Klebsiella_aerogenes.CDS.630

124. rxn04133
   H2O + 5-Hydroxyisourate -> CO2 + H+ + Allantoin  (cytosol)

125. myristoyl-lipoteichoic acid synthesis (n=24), linked, N-acetylglucosamine substituted, EC 2.7.8.-
   24 UDP-N-acetylglucosamine + Myristoyllipoteichoic acid (n=24), linked, unsubstituted <-> 24 UDP + Myristoyllipoteichoic acid (n=24), linked, N-acetyl-D-glucosamine  (cytosol)
   Genes: Klebsiella_aerogenes.CDS.4655

126. Cystathionine L-homocysteine-lyase (deaminating), EC 4.4.1.8
   H2O + Cystathionine -> NH3 + Pyruvate + Homocysteine  (cytosol)
   Genes: Klebsiella_aerogenes.CDS.2005

127. pyruvate ferredoxin oxidoreductase, EC 1.2.7.1
   CO2 + Acetyl-CoA + H+ + Reducedferredoxin <-> CoA + Pyruvate + Oxidizedferredoxin  (cytosol)
   Genes: Klebsiella_aerogenes.CDS.768

128. UTP:pyruvate 2-O-phosphotransferase, EC 2.7.1.40
   Pyruvate + UTP -> UDP + Phosphoenolpyruvate + H+  (cytosol)
   Genes: Klebsiella_aerogenes.CDS.1454 and Klebsiella_aerogenes.CDS.387

129. CTP:pyruvate 2-O-phosphotransferase, EC 2.7.1.40
   Pyruvate + CTP -> Phosphoenolpyruvate + H+ + CDP  (cytosol)
   Genes: Klebsiella_aerogenes.CDS.1454 and Klebsiella_aerogenes.CDS.387

130. hydrogen:ferredoxin oxidoreductase, EC 1.12.7.2, 1.12.99.-
   2 H+ + 2 Reducedferredoxin <-> 2 Oxidizedferredoxin + H2  (cytosol)
   Genes: Klebsiella_aerogenes.CDS.2551 or Klebsiella_aerogenes.CDS.1054 or Klebsiella_aerogenes.CDS.2849 or Klebsiella_aerogenes.CDS.2962 or Klebsiella_aerogenes.CDS.2961 or Klebsiella_aerogenes.CDS.4118 or Klebsiella_aerogenes.CDS.4115

131. Ferredoxin:NADP+ oxidoreductase, EC 1.18.1.2
   NADPH + 2 Oxidizedferredoxin -> NADP + H+ + 2 Reducedferredoxin  (cytosol)
   Genes: Klebsiella_aerogenes.CDS.3826

132. isotetradecanoyl-Diacylglycerol kinase, EC 2.7.1.107
   ATP + 1,2-Diisotetradecanoyl-sn-glycerol <-> ADP + 1,2-diisotetradecanoyl-sn-glycerol 3-phosphate  (cytosol)
   Genes: Klebsiella_aerogenes.CDS.3164

133. isotetradecanoyl-phosphatidate cytidylyltransferase, EC 2.7.7.41
   CTP + 1,2-diisotetradecanoyl-sn-glycerol 3-phosphate -> PPi + H+ + CDP-1,2-diisotetradecanoylglycerol  (cytosol)
   Genes: Klebsiella_aerogenes.CDS.3100

134. isotetradecanoyl-CDPdiacylglycerol-serine O-phosphatidyltransferase, EC 2.7.8.8
   L-Serine + CDP-1,2-diisotetradecanoylglycerol -> CMP + 2 H+ + Diisotetradecanoylphosphatidylserine  (cytosol)
   Genes: Klebsiella_aerogenes.CDS.4353

135. isotetradecanoyl-phosphatidylserine decarboxylase, EC 4.1.1.65
   2 H+ + Diisotetradecanoylphosphatidylserine -> CO2 + Diisotetradecanoylphosphatidylethanolamine  (cytosol)
   Genes: Klebsiella_aerogenes.CDS.3277

136. isotetradecanoyl-CDPdiacylglycerol:sn-glycerol-3-phosphate 3-phosphatidyltransferase, EC 2.7.8.5
   Glycerol-3-phosphate + CDP-1,2-diisotetradecanoylglycerol <-> CMP + Diisotetradecanoylphosphatidylglycerophosphate  (cytosol)
   Genes: Klebsiella_aerogenes.CDS.347

137. isotetradecanoyl-Phosphatidylglycerophosphate phosphohydrolase, EC 3.1.3.27
   H2O + Diisotetradecanoylphosphatidylglycerophosphate -> Phosphate + H+ + Diisotetradecanoylphosphatidylglycerol  (cytosol)
   Genes: Klebsiella_aerogenes.CDS.2443 or Klebsiella_aerogenes.CDS.619

138. isotetradecanoyl-lipoteichoic acid synthesis (n=24), linked, N-acetylglucosamine substituted, EC 2.7.8.-
   24 UDP-N-acetylglucosamine + Isotetradecanoyllipoteichoic acid (n=24), linked, unsubstituted <-> 24 UDP + Isotetradecanoyllipoteichoic acid (n=24), linked, N-acetyl-D-glucosamine  (cytosol)
   Genes: Klebsiella_aerogenes.CDS.4655

139. (S)-2-Aceto-2-hydroxybutanoate pyruvate-lyase (carboxylating), EC 2.2.1.6
   2-Oxobutyrate + 2-Hydroxyethyl-ThPP <-> TPP + 2-Aceto-2-hydroxybutanoate  (cytosol)
   Genes: Klebsiella_aerogenes.CDS.3899 and Klebsiella_aerogenes.CDS.4639 and Klebsiella_aerogenes.CDS.4638 and Klebsiella_aerogenes.CDS.3006 and Klebsiella_aerogenes.CDS.3005 and Klebsiella_aerogenes.CDS.3900

140. 4-(phosphonooxy)threonine:NAD oxidoreductase, EC 1.1.1.262
   NAD + 4-(Phosphonooxy)-threonine -> NADH + CO2 + 3-Amino-2-oxopropyl phosphate  (cytosol)
   Genes: Klebsiella_aerogenes.CDS.2972

141. 4-amino-4-deoxy-alpha-L-arabinopyranosyl ditrans,octacis-undecaprenyl phosphate:lipid IVA 4-amino-4-deoxy-beta-L-arabinopyranosyltransferase, EC 2.4.2.43
   Lipid IV(A) + Undecaprenyl phosphate alpha-L-Ara4N <-> (2Z,6Z,10Z,14Z,18Z,22Z,26Z,30Z,34E,38E)-3,7,11,15,19,23,27,31,35,39,43-undecamethyltetratetraconta-2,6,10,14,18,22,26,30,34,38,42-undecaen-1-yl phosphate + Lipid IIA  (cytosol)
   Genes: Klebsiella_aerogenes.CDS.3560

142. RXN-13329
   NH3 + Glyoxalate -> H2O + Iminoglycine  (cytosol)

143. (E)-4-hydroxy-3-methylbut-2-en-1-yl-diphosphate:protein-disulfide, EC 1.17.4.3
   2-C-methyl-D-erythritol2-4-cyclodiphosphate + Protein dithiol -> 1-Hydroxy-2-methyl-2-butenyl 4-diphosphate + H2O + Protein disulfide  (cytosol)

144. stearoyl-cardiolipin synthase
   2 Phosphatidylglycerol dioctadecanoyl -> Stearoylcardiolipin (B. subtilis) + Glycerol  (cytosol)